A KEGG organism pathway
Organism: Kitasatospora sp. CMC57 (Prokaryotes > Bacteria > Actinomycetota > Kitasatospora)
The steps and any description are KEGG's general ones. This genome's genes are matched to them by orthology.
Only part of this genome's gene assignments is listed here.

Reactions:
* 4-Methyl-2-oxopentanoate + Thiamin diphosphate => 3-Methyl-1-hydroxybutyl-ThPP. 4-Methyl-2-oxopentanoate + Thiamin diphosphate <=> 3-Methyl-1-hydroxybutyl-ThPP + CO2 (R07601, EC 1.2.4.4). Catalysed by 2-oxoisovalerate dehydrogenase E1 component subunit alpha: pdhA_2 (KCMC57_up31110), pdhA_3 (KCMC57_up32230).
* 3-Methyl-1-hydroxybutyl-ThPP + Enzyme N6-(lipoyl)lysine <=> [Dihydrolipoyllysine-residue (2-methylpropanoyl)transferase] S-(3-methylbutanoyl)dihydrolipoyllysine + Thiamin diphosphate (R07602, EC 1.2.4.4). Catalysed by 2-oxoisovalerate dehydrogenase E1 component subunit alpha: pdhA_2, pdhA_3.
* Enzyme N6-(dihydrolipoyl)lysine => Enzyme N6-(lipoyl)lysine. Enzyme N6-(dihydrolipoyl)lysine + NAD+ <=> Enzyme N6-(lipoyl)lysine + NADH + H+ (R07618, EC 1.8.1.4). Catalysed by dihydrolipoyl dehydrogenase: lpdA_1 (KCMC57_up06410), lpdA_2 (KCMC57_up48010).
* 3-Methylcrotonyl-CoA => 3-Methylglutaconyl-CoA. ATP + 3-Methylcrotonyl-CoA + HCO3- <=> ADP + Orthophosphate + 3-Methylglutaconyl-CoA (R04138, EC 6.4.1.4). Catalysed by 3-methylcrotonyl-CoA carboxylase beta subunit: KCMC57_up43560.
* 3-Methyl-2-oxobutanoic acid + Thiamin diphosphate => 2-Methyl-1-hydroxypropyl-ThPP. 3-Methyl-2-oxobutanoic acid + Thiamin diphosphate <=> 2-Methyl-1-hydroxypropyl-ThPP + CO2 (R07599, EC 1.2.4.4). Catalysed by 2-oxoisovalerate dehydrogenase E1 component subunit alpha: pdhA_2, pdhA_3.
* 2-Methyl-1-hydroxypropyl-ThPP + Enzyme N6-(lipoyl)lysine <=> [Dihydrolipoyllysine-residue (2-methylpropanoyl)transferase] S-(2-methylpropanoyl)dihydrolipoyllysine + Thiamin diphosphate (R07600, EC 1.2.4.4). Catalysed by 2-oxoisovalerate dehydrogenase E1 component subunit alpha: pdhA_2, pdhA_3.
* (S)-3-Methyl-2-oxopentanoic acid + Thiamin diphosphate => 2-Methyl-1-hydroxybutyl-ThPP. (S)-3-Methyl-2-oxopentanoic acid + Thiamin diphosphate <=> 2-Methyl-1-hydroxybutyl-ThPP + CO2 (R07603, EC 1.2.4.4). Catalysed by 2-oxoisovalerate dehydrogenase E1 component subunit alpha: pdhA_2, pdhA_3.
* Enzyme N6-(lipoyl)lysine + 2-Methyl-1-hydroxybutyl-ThPP => [Dihydrolipoyllysine-residue (2-methylpropanoyl)transferase] S-(2-methylbutanoyl)dihydrolipoyllysine + Thiamin diphosphate. 2-Methyl-1-hydroxybutyl-ThPP + Enzyme N6-(lipoyl)lysine <=> [Dihydrolipoyllysine-residue (2-methylpropanoyl)transferase] S-(2-methylbutanoyl)dihydrolipoyllysine + Thiamin diphosphate (R07604, EC 1.2.4.4). Catalysed by 2-oxoisovalerate dehydrogenase E1 component subunit alpha: pdhA_2, pdhA_3.
* 2-Methylacetoacetyl-CoA => Propanoyl-CoA + Acetyl-CoA. Propanoyl-CoA + Acetyl-CoA <=> CoA + 2-Methylacetoacetyl-CoA (R00927, EC 2.3.1.16). Catalysed by acetyl-CoA acyltransferase: KCMC57_up19630.
* Acetyl-CoA <=> Acetoacetyl-CoA. 2 Acetyl-CoA <=> CoA + Acetoacetyl-CoA (R00238, EC 2.3.1.16). Catalysed by acetyl-CoA acyltransferase: KCMC57_up19630.
* (S)-Methylmalonate semialdehyde => Methylmalonate. (S)-Methylmalonate semialdehyde + NAD+ + H2O <=> Methylmalonate + NADH + H+ (R03869, EC 1.2.1.3). Catalysed by aldehyde dehydrogenase (NAD+): KCMC57_up40250.
* Acetoacetate <=> Acetoacetyl-CoA. Succinyl-CoA + Acetoacetate <=> Succinate + Acetoacetyl-CoA (R00410, EC 2.8.3.5). Catalysed by 3-oxoacid CoA-transferase subunit A: KCMC57_up42450.
* L-Valine <=> 3-Methyl-2-oxobutanoic acid. L-Valine + H2O + NAD+ <=> 3-Methyl-2-oxobutanoic acid + Ammonia + NADH + H+ (R01434, EC 1.4.1.23). Catalysed by valine dehydrogenase (NAD+): KCMC57_up33220.
* 2-Methyl-3-oxopropanoate => Propanoyl-CoA. 2-Methyl-3-oxopropanoate + CoA + NAD+ <=> Propanoyl-CoA + CO2 + NADH + H+ (R00922, EC 1.2.1.27). Catalysed by malonate-semialdehyde dehydrogenase (acetylating) / methylmalonate-semialdehyde dehydrogenase: KCMC57_up21960.
* L-3-Aminoisobutanoate <=> (S)-Methylmalonate semialdehyde. L-3-Aminoisobutanoate + 2-Oxoglutarate <=> (S)-Methylmalonate semialdehyde + L-Glutamate (R04188, EC 2.6.1.22). Catalysed by 4-aminobutyrate aminotransferase / (S)-3-amino-2-methylpropionate transaminase / 5-aminovalerate transaminase: gabT (KCMC57_up21820).

Name of this pathway: Valine, leucine and isoleucine degradation - Kitasatospora sp. CMC57
KEGG pathway kic00280
Class: Metabolism > Amino acid metabolism
